One subsystem of 1896975.0 (lanl/friendlyNets), a genome-scale metabolic model of Bacteroides sp. CAG:1060_57_27: 11 reactions and 8 genes.
The model file names no subsystems; reactions are grouped by the subsystem or pathway that their identifiers have in BiGG, VMH, KEGG or MetaCyc, so a group may be only a fragment of its pathway.

1. ATP:2-amino-4-hydroxy-6-hydroxymethyl-7,8-dihydropteridine 6'-pyrophosphotransferase, EC 2.7.6.3
   6-hydroxymethyl dihydropterin + ATP -> AMP + H+ + 2-Amino-4-hydroxy-6-hydroxymethyl-7-8-dihydropteridinediphosphate  (cytosol)
   Genes: OKZ03429.1

2. 2-amino-4-hydroxy-6-hydroxymethyl-7,8-dihydropteridine-diphosphate:4-aminobenzoate 2-amino-4-hydroxydihydropteridine-6-methenyltransferase, EC 2.5.1.15
   ABEE + 2-Amino-4-hydroxy-6-hydroxymethyl-7-8-dihydropteridinediphosphate -> PPi + H+ + Dihydropteroate  (cytosol)
   Genes: OKZ02231.1 or OKZ03429.1

3. 2-amino-4-hydroxy-6-hydroxymethyl-7,8-dihydropteridine:4-aminobenzoate 2-amino-4-hydroxydihydropteridine-6-methenyltransferase, EC 2.5.1.15
   ABEE + 6-hydroxymethyl dihydropterin <-> H2O + Dihydropteroate  (cytosol)
   Genes: OKZ02231.1 or OKZ03429.1

4. 7,8-dihydropteroate:L-glutamate ligase (ADP-forming), EC 6.3.2.12, 6.3.2.17
   ATP + L-Glutamate + Dihydropteroate -> ADP + Phosphate + H+ + Dihydrofolate  (cytosol)
   Genes: OKZ04068.1 and OKZ04068.1

5. GTP 8,9-hydrolase, EC 3.5.4.16
   H2O + GTP -> Formamidopyrimidine nucleoside triphosphate  (cytosol)
   Genes: OKZ03420.1

6. formamidopyrimidine nucleoside triphosphate amidohydrolase, EC 3.5.4.16
   Formamidopyrimidine nucleoside triphosphate + H2O <-> Formate + 2,5-Diaminopyrimidine nucleoside triphosphate + H+  (cytosol)
   Genes: OKZ03420.1

7. 2,5-Diaminopyrimidine nucleoside triphosphate mutase, EC 3.5.4.16
   2,5-Diaminopyrimidine nucleoside triphosphate <-> 2,5-Diamino-6-(5'-triphosphoryl-3',4'-trihydroxy-2'-oxopentyl)- amino-4-oxopyrimidine  (cytosol)
   Genes: OKZ03420.1

8. 2-Amino-4-hydroxy-6-(erythro-1,2,3-trihydroxypropyl) dihydropteridine triphosphate hydrolase, EC 3.5.4.16
   2,5-Diamino-6-(5'-triphosphoryl-3',4'-trihydroxy-2'-oxopentyl)- amino-4-oxopyrimidine -> 7,8-Dihydroneopterin 3'-triphosphate + H2O  (cytosol)
   Genes: OKZ01945.1 or OKZ03420.1

9. 2-Amino-4-hydroxy-6-(erythro-1,2,3-trihydroxypropyl) dihydropteridine triphosphate phosphohydrolase (alkaline optimum), EC 3.1.3.1
   3 H2O + 7,8-Dihydroneopterin 3'-triphosphate -> Dihydroneopterin + 3 Phosphate + 3 H+  (cytosol)
   Genes: OKZ03302.1 or OKZ03360.1

10. Tetrahydrofolate:L-glutamate gamma-ligase (ADP-forming), EC 6.3.2.17
   ATP + L-Glutamate + Tetrahydrofolate -> THF-L-glutamate + ADP + Phosphate + H+  (cytosol)
   Genes: OKZ04068.1

11. 7-aminomethyl-7-carbaguanine:NADP+ oxidoreductase, EC 1.7.1.13
   Base Q + 2 NADP <-> 7-Cyano-7-deazaguanine + 2 NADPH + 3 H+  (cytosol)
   Genes: OKZ03356.1

Genes: OKZ02231.1, OKZ03429.1, OKZ01945.1, OKZ03420.1, OKZ03302.1, OKZ03360.1, OKZ04068.1, OKZ03356.1

Subsystem: Folate biosynthesis